Lactobacillus rhamnosus strain HCT70 (Tjmoutinho/Lactobacillus): Glycolysis / Gluconeogenesis
Organism: Lacticaseibacillus rhamnosus
23 reactions and 35 genes.
The model file names no subsystems; reactions are grouped by the subsystem or pathway that their identifiers have in BiGG, VMH, KEGG or MetaCyc, so a group may be only a fragment of its pathway.

reaction | equation | compartment | EC | gene rule | PMID
rxn00247_c: ATP:oxaloacetate carboxy-lyase (transphosphorylating;phosphoenolpyruvate-forming) | ATP + Oxaloacetate => ADP + CO2 + Phosphoenolpyruvate | cytosol | 4.1.1.49 | 47715_._207_._peg_._995 | -
rxn00519_c: ITP:oxaloacetate carboxy-lyase (adding ITP; phosphoenolpyruvate-forming) | Oxaloacetate + ITP <=> CO2 + Phosphoenolpyruvate + IDP | cytosol | 4.1.1.32 | 47715_._207_._peg_._1519 | -
rxn00148_c: ATP:pyruvate 2-O-phosphotransferase | ATP + Pyruvate <=> ADP + Phosphoenolpyruvate + H+ | cytosol | 2.7.1.40 | 47715_._207_._peg_._1339 | -
rxn00459_c: 2-phospho-D-glycerate hydro-lyase (phosphoenolpyruvate-forming) | 2-Phospho-D-glycerate <=> H2O + Phosphoenolpyruvate | cytosol | 4.2.1.11 | 47715_._207_._peg_._2231 | -
rxn03482_c: Salicin 6-phosphate glucohydrolase | H2O + Salicin-6P => beta-D-Glucose 6-phosphate + Saligenin | cytosol | 3.2.1.86 | (47715_._207_._peg_._1078 or 47715_._207_._peg_._1970 or 47715_._207_._peg_._1971 or 47715_._207_._peg_._2676 or 47715_._207_._peg_._305 or 47715_._207_._peg_._725) or (47715_._207_._peg_._1078 or 47715_._207_._peg_._1970 or 47715_._207_._peg_._1971 or 47715_._207_._peg_._2676 or 47715_._207_._peg_._305 or 47715_._207_._peg_._725) | -
rxn02380_c: beta-D-Glucose 6-phosphate ketol-isomerase | beta-D-Glucose 6-phosphate <=> D-fructose-6-phosphate | cytosol | 5.3.1.9 | 47715_._207_._peg_._1667 or 47715_._207_._peg_._2652 | -
rxn01169_c: ATP:beta-D-glucose 6-phosphotransferase | ATP + beta-D-Glucose <=> ADP + H+ + beta-D-Glucose 6-phosphate | cytosol | 2.7.1.1, 2.7.1.2 | 47715_._207_._peg_._1488 | -
rxn01977_c: alpha-D-Glucose 6-phosphate ketol-isomerase | D-glucose-6-phosphate <=> beta-D-Glucose 6-phosphate | cytosol | 5.1.3.15, 5.3.1.9 | 47715_._207_._peg_._1667 or 47715_._207_._peg_._2652 | -
rxn00781_c: D-Glyceraldehyde-3-phosphate:NAD+ oxidoreductase(phosphorylating) | NAD + Phosphate + Glyceraldehyde3-phosphate <=> NADH + H+ + 1,3-Bisphospho-D-glycerate | cytosol | 1.2.1.12, 1.2.1.59 | 47715_._207_._peg_._2228 | -
rxn01100_c: ATP:3-phospho-D-glycerate 1-phosphotransferase | ATP + 3-Phosphoglycerate <=> ADP + 1,3-Bisphospho-D-glycerate | cytosol | 2.7.2.3 | 47715_._207_._peg_._2229 | -
rxn01216_c: 3-phospho-D-glycerate 1,2-phosphomutase | H+ + 1,3-Bisphospho-D-glycerate <=> DPG | cytosol | 5.4.2.1, 5.4.2.4 | 47715_._207_._peg_._2216 | -
rxn00305_c: GTP:oxaloacetate carboxy-lyase (adding GTP;phosphoenolpyruvate-forming) | Oxaloacetate + GTP => CO2 + GDP + Phosphoenolpyruvate | cytosol | 4.1.1.32 | 47715_._207_._peg_._1519 | -
rxn00499_c: (S)-Lactate:NAD+ oxidoreductase | NAD + L-Lactate <=> NADH + Pyruvate + H+ | cytosol | 1.1.1.27 | (47715_._207_._peg_._2808 or 47715_._207_._peg_._3040 or 47715_._207_._peg_._453 or 47715_._207_._peg_._535) or (47715_._207_._peg_._2808 or 47715_._207_._peg_._3040 or 47715_._207_._peg_._453 or 47715_._207_._peg_._535) | -
rxn00011_c: pyruvate:thiamin diphosphate acetaldehydetransferase (decarboxylating) | Pyruvate + TPP + H+ => CO2 + 2-Hydroxyethyl-ThPP | cytosol | 1.2.4.1, 2.2.1.6, 4.1.1.1 | 47715_._207_._peg_._2072 or (47715_._207_._peg_._456 and 47715_._207_._peg_._457) | -
rxn02342_c: 2-(alpha-Hydroxyethyl)thiamine diphosphate:lipoamide | Lipoamide + 2-Hydroxyethyl-ThPP <=> TPP + S-Acetyldihydrolipoamide | cytosol | 1.2.4.1 | 47715_._207_._peg_._456 and 47715_._207_._peg_._457 | -
rxn01871_c: acetyl-CoA:enzyme N6-(dihydrolipoyl)lysine S-acetyltransferase | Acetyl-CoA + Dihydrolipoamide <=> CoA + S-Acetyldihydrolipoamide | cytosol | 2.3.1.12 | 47715_._207_._peg_._455 | -
rxn00747_c: D-glyceraldehyde-3-phosphate aldose-ketose-isomerase | Glyceraldehyde3-phosphate <=> Glycerone-phosphate | cytosol | 5.3.1.1 | 47715_._207_._peg_._1434 or 47715_._207_._peg_._2230 | -
rxn00705_c: D-Glucose-1-phosphate:D-glucose-1-phosphate 6-phosphotransferase | 2 H+ + 2 Glucose-1-phosphate <=> D-Glucose + alpha-D-glucose-1,6-biphosphate | cytosol | 2.7.1.41 | 47715_._207_._peg_._682 or 47715_._207_._peg_._689 | -
rxn01171_c: D-glucose 1-epimerase | D-Glucose <=> beta-D-Glucose | cytosol | 5.1.3.3 | 47715_._207_._peg_._1027 or 47715_._207_._peg_._2987 | -
rxn03481_c: Arbutin 6-phosphate glucohydrolase | H2O + Arbutin-6P => Quinol + beta-D-Glucose 6-phosphate | cytosol | 3.2.1.86 | (47715_._207_._peg_._1078 or 47715_._207_._peg_._1970 or 47715_._207_._peg_._1971 or 47715_._207_._peg_._2676 or 47715_._207_._peg_._305 or 47715_._207_._peg_._725) or (47715_._207_._peg_._1078 or 47715_._207_._peg_._1970 or 47715_._207_._peg_._1971 or 47715_._207_._peg_._2676 or 47715_._207_._peg_._305 or 47715_._207_._peg_._725) | -
rxn01106_c: 2-Phospho-D-glycerate 2,3-phosphomutase | 2-Phospho-D-glycerate <=> 3-Phosphoglycerate | cytosol | 5.4.2.1, 5.4.2.11, 5.4.2.12 | 47715_._207_._peg_._403 or 47715_._207_._peg_._972 | -
rxn00543_c: Ethanol:NAD+ oxidoreductase | NAD + Ethanol <=> NADH + H+ + Acetaldehyde | cytosol | 1.1.1.1, 1.1.1.71 | (47715_._207_._peg_._1414 or 47715_._207_._peg_._2885) or (47715_._207_._peg_._1414 or 47715_._207_._peg_._2885) | -
rxn00704_c: alpha-D-Glucose 1-phosphate 1,6-phosphomutase | Glucose-1-phosphate <=> D-glucose-6-phosphate | cytosol | 5.4.2.2, 5.4.2.5 | 47715_._207_._peg_._2242 | -

Genes: 47715_._207_._peg_._995, 47715_._207_._peg_._456, 47715_._207_._peg_._457, 47715_._207_._peg_._1519, 47715_._207_._peg_._1339, 47715_._207_._peg_._1078, 47715_._207_._peg_._1970, 47715_._207_._peg_._1971, 47715_._207_._peg_._2676, 47715_._207_._peg_._305, 47715_._207_._peg_._725, 47715_._207_._peg_._2228, 47715_._207_._peg_._1667, 47715_._207_._peg_._2652, 47715_._207_._peg_._2808, 47715_._207_._peg_._3040, 47715_._207_._peg_._453, 47715_._207_._peg_._535, 47715_._207_._peg_._1434, 47715_._207_._peg_._2230, 47715_._207_._peg_._455, 47715_._207_._peg_._1488, 47715_._207_._peg_._682, 47715_._207_._peg_._689, 47715_._207_._peg_._2229, 47715_._207_._peg_._403, 47715_._207_._peg_._972, 47715_._207_._peg_._1414, 47715_._207_._peg_._2885, 47715_._207_._peg_._2072, 47715_._207_._peg_._2231, 47715_._207_._peg_._2216, 47715_._207_._peg_._2242, 47715_._207_._peg_._1027, 47715_._207_._peg_._2987